# Fatty acid metabolism - Brucella intermedia
KEGG pathway oin01212
Organism: Brucella intermedia (Prokaryotes > Bacteria > Alphaproteobacteria > Brucella)
The steps and any description are KEGG's general ones. This genome's genes are matched to them by orthology.
Class: Pathway map

Fatty acid biosynthesis, elongation (module M00083, complete in this genome)
Step 1: Acetyl-[acyl-carrier protein] + Malonyl-[acyl-carrier protein] => Acetoacetyl-[acp]. Acetyl-[acyl-carrier protein] + Malonyl-[acyl-carrier protein] <=> Acetoacetyl-[acp] + CO2 + Acyl-carrier protein (R04355, EC 2.3.1.179, 2.3.1.41). Catalysed by 3-oxoacyl-[acyl-carrier-protein] synthase I: fabB (IAR37_02570); 3-oxoacyl-[acyl-carrier-protein] synthase II: fabF (IAR37_05550), IAR37_07675, IAR37_07680.
Step 2: Acetoacetyl-[acp] => (3R)-3-Hydroxybutanoyl-[acyl-carrier protein]. (3R)-3-Hydroxybutanoyl-[acyl-carrier protein] + NADP+ <=> Acetoacetyl-[acp] + NADPH + H+ (R04533, EC 1.1.1.100). Catalysed by 3-oxoacyl-[acyl-carrier protein] reductase: fabG (IAR37_05540), IAR37_08200, IAR37_09310, IAR37_12950, IAR37_16090, IAR37_18995, fabG (IAR37_21290), IAR37_22780.
Step 3: (3R)-3-Hydroxybutanoyl-[acyl-carrier protein] => But-2-enoyl-[acyl-carrier protein]. (3R)-3-Hydroxybutanoyl-[acyl-carrier protein] <=> But-2-enoyl-[acyl-carrier protein] + H2O (R04428, EC 4.2.1.59). Catalysed by 3-hydroxyacyl-[acyl-carrier protein] dehydratase / trans-2-decenoyl-[acyl-carrier protein] isomerase: fabA (IAR37_02575); 3-hydroxyacyl-[acyl-carrier-protein] dehydratase: fabZ (IAR37_09630).
Step 4: But-2-enoyl-[acyl-carrier protein] => Butyryl-[acp]. Butyryl-[acp] + NAD+ <=> But-2-enoyl-[acyl-carrier protein] + NADH + H+ (R04429, EC 1.3.1.9). Catalysed by enoyl-[acyl-carrier protein] reductase I: fabI (IAR37_02565), fabI (IAR37_05355). Alternatively: Butyryl-[acp] + NADP+ <=> But-2-enoyl-[acyl-carrier protein] + NADPH + H+ (R04430, EC 1.3.1.10). Catalysed by enoyl-[acyl-carrier protein] reductase I: fabI.
Step 5: Butyryl-[acp] + Malonyl-[acyl-carrier protein] => 3-Oxohexanoyl-[acp]. Butyryl-[acp] + Malonyl-[acyl-carrier protein] <=> 3-Oxohexanoyl-[acp] + CO2 + Acyl-carrier protein (R04952, EC 2.3.1.179, 2.3.1.41). Catalysed by 3-oxoacyl-[acyl-carrier-protein] synthase I: fabB; 3-oxoacyl-[acyl-carrier-protein] synthase II: fabF, IAR37_07675, IAR37_07680.
Step 6: 3-Oxohexanoyl-[acp] => (3R)-3-Hydroxyhexanoyl-[acyl-carrier protein]. (3R)-3-Hydroxyhexanoyl-[acyl-carrier protein] + NADP+ <=> 3-Oxohexanoyl-[acp] + NADPH + H+ (R04953, EC 1.1.1.100). Catalysed by 3-oxoacyl-[acyl-carrier protein] reductase: fabG, IAR37_08200, IAR37_09310, IAR37_12950, IAR37_16090, IAR37_18995, IAR37_22780.
Step 7: (3R)-3-Hydroxyhexanoyl-[acyl-carrier protein] => trans-Hex-2-enoyl-[acp]. (3R)-3-Hydroxyhexanoyl-[acyl-carrier protein] <=> trans-Hex-2-enoyl-[acp] + H2O (R04954, EC 4.2.1.59). Catalysed by 3-hydroxyacyl-[acyl-carrier protein] dehydratase / trans-2-decenoyl-[acyl-carrier protein] isomerase: fabA; 3-hydroxyacyl-[acyl-carrier-protein] dehydratase: fabZ.
Step 8: trans-Hex-2-enoyl-[acp] => Hexanoyl-[acp]. Hexanoyl-[acp] + NAD+ <=> trans-Hex-2-enoyl-[acp] + NADH + H+ (R04955, EC 1.3.1.9). Catalysed by enoyl-[acyl-carrier protein] reductase I: fabI. Alternatively: Hexanoyl-[acp] + NADP+ <=> trans-Hex-2-enoyl-[acp] + NADPH + H+ (R04956, EC 1.3.1.10). Catalysed by enoyl-[acyl-carrier protein] reductase I: fabI.
Step 9: Hexanoyl-[acp] + Malonyl-[acyl-carrier protein] => 3-Oxooctanoyl-[acp]. Hexanoyl-[acp] + Malonyl-[acyl-carrier protein] <=> 3-Oxooctanoyl-[acp] + CO2 + Acyl-carrier protein (R04957, EC 2.3.1.179, 2.3.1.41). Catalysed by 3-oxoacyl-[acyl-carrier-protein] synthase I: fabB; 3-oxoacyl-[acyl-carrier-protein] synthase II: fabF, IAR37_07675, IAR37_07680.
Step 10: 3-Oxooctanoyl-[acp] => (3R)-3-Hydroxyoctanoyl-[acyl-carrier protein]. (3R)-3-Hydroxyoctanoyl-[acyl-carrier protein] + NADP+ <=> 3-Oxooctanoyl-[acp] + NADPH + H+ (R04536, EC 1.1.1.100). Catalysed by 3-oxoacyl-[acyl-carrier protein] reductase: fabG, IAR37_08200, IAR37_09310, IAR37_12950, IAR37_16090, IAR37_18995, IAR37_22780.
Step 11: (3R)-3-Hydroxyoctanoyl-[acyl-carrier protein] => trans-Oct-2-enoyl-[acp]. (3R)-3-Hydroxyoctanoyl-[acyl-carrier protein] <=> trans-Oct-2-enoyl-[acp] + H2O (R04537, EC 4.2.1.59). Catalysed by 3-hydroxyacyl-[acyl-carrier protein] dehydratase / trans-2-decenoyl-[acyl-carrier protein] isomerase: fabA; 3-hydroxyacyl-[acyl-carrier-protein] dehydratase: fabZ.
Step 12: trans-Oct-2-enoyl-[acp] => Octanoyl-[acp]. Octanoyl-[acp] + NAD+ <=> trans-Oct-2-enoyl-[acp] + NADH + H+ (R04958, EC 1.3.1.9). Catalysed by enoyl-[acyl-carrier protein] reductase I: fabI. Alternatively: Octanoyl-[acp] + NADP+ <=> trans-Oct-2-enoyl-[acp] + NADPH + H+ (R04959, EC 1.3.1.10). Catalysed by enoyl-[acyl-carrier protein] reductase I: fabI.
Step 13: Octanoyl-[acp] + Malonyl-[acyl-carrier protein] => 3-Oxodecanoyl-[acp]. Octanoyl-[acp] + Malonyl-[acyl-carrier protein] <=> 3-Oxodecanoyl-[acp] + CO2 + Acyl-carrier protein (R04960, EC 2.3.1.179, 2.3.1.41). Catalysed by 3-oxoacyl-[acyl-carrier-protein] synthase I: fabB; 3-oxoacyl-[acyl-carrier-protein] synthase II: fabF, IAR37_07675, IAR37_07680.
Step 14: 3-Oxodecanoyl-[acp] => (3R)-3-Hydroxydecanoyl-[acyl-carrier protein]. (3R)-3-Hydroxydecanoyl-[acyl-carrier protein] + NADP+ <=> 3-Oxodecanoyl-[acp] + NADPH (R04534, EC 1.1.1.100). Catalysed by 3-oxoacyl-[acyl-carrier protein] reductase: fabG, IAR37_08200, IAR37_09310, IAR37_12950, IAR37_16090, IAR37_18995, IAR37_22780.
Step 15: (3R)-3-Hydroxydecanoyl-[acyl-carrier protein] => trans-Dec-2-enoyl-[acp]. (3R)-3-Hydroxydecanoyl-[acyl-carrier protein] <=> trans-Dec-2-enoyl-[acp] + H2O (R04535, EC 4.2.1.59). Catalysed by 3-hydroxyacyl-[acyl-carrier protein] dehydratase / trans-2-decenoyl-[acyl-carrier protein] isomerase: fabA; 3-hydroxyacyl-[acyl-carrier-protein] dehydratase: fabZ.
Step 16: trans-Dec-2-enoyl-[acp] => Decanoyl-[acp]. Decanoyl-[acp] + NAD+ <=> trans-Dec-2-enoyl-[acp] + NADH + H+ (R04961, EC 1.3.1.9). Catalysed by enoyl-[acyl-carrier protein] reductase I: fabI. Alternatively: Decanoyl-[acp] + NADP+ <=> trans-Dec-2-enoyl-[acp] + NADPH + H+ (R04962, EC 1.3.1.10). Catalysed by enoyl-[acyl-carrier protein] reductase I: fabI.
Step 17: Decanoyl-[acp] + Malonyl-[acyl-carrier protein] => 3-Oxododecanoyl-[acp]. Decanoyl-[acp] + Malonyl-[acyl-carrier protein] <=> 3-Oxododecanoyl-[acp] + CO2 + Acyl-carrier protein (R04963, EC 2.3.1.179, 2.3.1.41). Catalysed by 3-oxoacyl-[acyl-carrier-protein] synthase I: fabB; 3-oxoacyl-[acyl-carrier-protein] synthase II: fabF, IAR37_07675, IAR37_07680.
Step 18: 3-Oxododecanoyl-[acp] => (3R)-3-Hydroxydodecanoyl-[acyl-carrier protein]. (3R)-3-Hydroxydodecanoyl-[acyl-carrier protein] + NADP+ <=> 3-Oxododecanoyl-[acp] + NADPH + H+ (R04964, EC 1.1.1.100). Catalysed by 3-oxoacyl-[acyl-carrier protein] reductase: fabG, IAR37_08200, IAR37_09310, IAR37_12950, IAR37_16090, IAR37_18995, IAR37_22780.
Step 19: (3R)-3-Hydroxydodecanoyl-[acyl-carrier protein] => trans-Dodec-2-enoyl-[acp]. (3R)-3-Hydroxydodecanoyl-[acyl-carrier protein] <=> trans-Dodec-2-enoyl-[acp] + H2O (R04965, EC 4.2.1.59). Catalysed by 3-hydroxyacyl-[acyl-carrier protein] dehydratase / trans-2-decenoyl-[acyl-carrier protein] isomerase: fabA; 3-hydroxyacyl-[acyl-carrier-protein] dehydratase: fabZ.
Step 20: trans-Dodec-2-enoyl-[acp] => Dodecanoyl-[acyl-carrier protein]. Dodecanoyl-[acyl-carrier protein] + NAD+ <=> trans-Dodec-2-enoyl-[acp] + NADH + H+ (R04724, EC 1.3.1.9). Catalysed by enoyl-[acyl-carrier protein] reductase I: fabI. Alternatively: Dodecanoyl-[acyl-carrier protein] + NADP+ <=> trans-Dodec-2-enoyl-[acp] + NADPH + H+ (R04725, EC 1.3.1.10). Catalysed by enoyl-[acyl-carrier protein] reductase I: fabI.
Step 21: Dodecanoyl-[acyl-carrier protein] + Malonyl-[acyl-carrier protein] => 3-Oxotetradecanoyl-[acp]. Dodecanoyl-[acyl-carrier protein] + Malonyl-[acyl-carrier protein] <=> 3-Oxotetradecanoyl-[acp] + CO2 + Acyl-carrier protein (R04726, EC 2.3.1.179, 2.3.1.41). Catalysed by 3-oxoacyl-[acyl-carrier-protein] synthase I: fabB; 3-oxoacyl-[acyl-carrier-protein] synthase II: fabF, IAR37_07675, IAR37_07680.
Step 22: 3-Oxotetradecanoyl-[acp] => (3R)-3-Hydroxytetradecanoyl-[acyl-carrier protein]. (3R)-3-Hydroxytetradecanoyl-[acyl-carrier protein] + NADP+ <=> 3-Oxotetradecanoyl-[acp] + NADPH + H+ (R04566, EC 1.1.1.100). Catalysed by 3-oxoacyl-[acyl-carrier protein] reductase: fabG, IAR37_08200, IAR37_09310, IAR37_12950, IAR37_16090, IAR37_18995, IAR37_22780.
Step 23: (3R)-3-Hydroxytetradecanoyl-[acyl-carrier protein] => trans-Tetradec-2-enoyl-[acp]. (3R)-3-Hydroxytetradecanoyl-[acyl-carrier protein] <=> trans-Tetradec-2-enoyl-[acp] + H2O (R04568, EC 4.2.1.59). Catalysed by 3-hydroxyacyl-[acyl-carrier protein] dehydratase / trans-2-decenoyl-[acyl-carrier protein] isomerase: fabA; 3-hydroxyacyl-[acyl-carrier-protein] dehydratase: fabZ.
Step 24: trans-Tetradec-2-enoyl-[acp] => Tetradecanoyl-[acp]. Tetradecanoyl-[acp] + NAD+ <=> trans-Tetradec-2-enoyl-[acp] + NADH + H+ (R04966, EC 1.3.1.9). Catalysed by enoyl-[acyl-carrier protein] reductase I: fabI. Alternatively: Tetradecanoyl-[acp] + NADP+ <=> trans-Tetradec-2-enoyl-[acp] + NADPH + H+ (R04967, EC 1.3.1.10). Catalysed by enoyl-[acyl-carrier protein] reductase I: fabI.
Step 25: Tetradecanoyl-[acp] + Malonyl-[acyl-carrier protein] => 3-Oxohexadecanoyl-[acp]. Tetradecanoyl-[acp] + Malonyl-[acyl-carrier protein] <=> 3-Oxohexadecanoyl-[acp] + CO2 + Acyl-carrier protein (R04968, EC 2.3.1.179, 2.3.1.41). Catalysed by 3-oxoacyl-[acyl-carrier-protein] synthase I: fabB; 3-oxoacyl-[acyl-carrier-protein] synthase II: fabF, IAR37_07675, IAR37_07680.
Step 26: 3-Oxohexadecanoyl-[acp] => (3R)-3-Hydroxypalmitoyl-[acyl-carrier protein]. (3R)-3-Hydroxypalmitoyl-[acyl-carrier protein] + NADP+ <=> 3-Oxohexadecanoyl-[acp] + NADPH + H+ (R04543, EC 1.1.1.100). Catalysed by 3-oxoacyl-[acyl-carrier protein] reductase: fabG, IAR37_08200, IAR37_09310, IAR37_12950, IAR37_16090, IAR37_18995, IAR37_22780.
Step 27: (3R)-3-Hydroxypalmitoyl-[acyl-carrier protein] => trans-Hexadec-2-enoyl-[acp]. (3R)-3-Hydroxypalmitoyl-[acyl-carrier protein] <=> trans-Hexadec-2-enoyl-[acp] + H2O (R04544, EC 4.2.1.59). Catalysed by 3-hydroxyacyl-[acyl-carrier protein] dehydratase / trans-2-decenoyl-[acyl-carrier protein] isomerase: fabA; 3-hydroxyacyl-[acyl-carrier-protein] dehydratase: fabZ.
Step 28: trans-Hexadec-2-enoyl-[acp] => Hexadecanoyl-[acp]. Hexadecanoyl-[acp] + NAD+ <=> trans-Hexadec-2-enoyl-[acp] + NADH + H+ (R04969, EC 1.3.1.9). Catalysed by enoyl-[acyl-carrier protein] reductase I: fabI. Alternatively: Hexadecanoyl-[acp] + NADP+ <=> trans-Hexadec-2-enoyl-[acp] + NADPH + H+ (R04970, EC 1.3.1.10). Catalysed by enoyl-[acyl-carrier protein] reductase I: fabI.

beta-Oxidation (module M00087, complete in this genome)
Step 1: Palmitoyl-CoA => trans-Hexadec-2-enoyl-CoA. Palmitoyl-CoA + FAD <=> trans-Hexadec-2-enoyl-CoA + FADH2 (R01279, EC 1.3.8.7). Catalysed by acyl-CoA dehydrogenase: IAR37_12050, IAR37_19840.
Step 2: trans-Hexadec-2-enoyl-CoA <=> (S)-3-Hydroxyhexadecanoyl-CoA. (S)-3-Hydroxyhexadecanoyl-CoA <=> trans-Hexadec-2-enoyl-CoA + H2O (R04738, EC 4.2.1.17). Catalysed by enoyl-CoA hydratase: IAR37_02690; 3-hydroxyacyl-CoA dehydrogenase / enoyl-CoA hydratase / 3-hydroxybutyryl-CoA epimerase: IAR37_15995.
Step 3: (S)-3-Hydroxyhexadecanoyl-CoA <=> 3-Oxopalmitoyl-CoA. (S)-3-Hydroxyhexadecanoyl-CoA + NAD+ <=> 3-Oxopalmitoyl-CoA + NADH + H+ (R04737, EC 1.1.1.35). Catalysed by 3-hydroxyacyl-CoA dehydrogenase / enoyl-CoA hydratase / 3-hydroxybutyryl-CoA epimerase: IAR37_15995.
Step 4: 3-Oxopalmitoyl-CoA <=> Tetradecanoyl-CoA + Acetyl-CoA. Tetradecanoyl-CoA + Acetyl-CoA <=> CoA + 3-Oxopalmitoyl-CoA (R03991, EC 2.3.1.16). Catalysed by acetyl-CoA acyltransferase: IAR37_21505.
Step 5: Tetradecanoyl-CoA => trans-Tetradec-2-enoyl-CoA. Tetradecanoyl-CoA + FAD <=> trans-Tetradec-2-enoyl-CoA + FADH2 (R03990, EC 1.3.8.7). Catalysed by acyl-CoA dehydrogenase: IAR37_12050, IAR37_19840.
Step 6: trans-Tetradec-2-enoyl-CoA <=> (S)-3-Hydroxytetradecanoyl-CoA. (S)-3-Hydroxytetradecanoyl-CoA <=> trans-Tetradec-2-enoyl-CoA + H2O (R04740, EC 4.2.1.17). Catalysed by enoyl-CoA hydratase: IAR37_02690; 3-hydroxyacyl-CoA dehydrogenase / enoyl-CoA hydratase / 3-hydroxybutyryl-CoA epimerase: IAR37_15995.
Step 7: (S)-3-Hydroxytetradecanoyl-CoA <=> 3-Oxotetradecanoyl-CoA. (S)-3-Hydroxytetradecanoyl-CoA + NAD+ <=> 3-Oxotetradecanoyl-CoA + NADH (R04739, EC 1.1.1.35). Catalysed by 3-hydroxyacyl-CoA dehydrogenase / enoyl-CoA hydratase / 3-hydroxybutyryl-CoA epimerase: IAR37_15995.
Step 8: 3-Oxotetradecanoyl-CoA <=> Lauroyl-CoA + Acetyl-CoA. Lauroyl-CoA + Acetyl-CoA <=> CoA + 3-Oxotetradecanoyl-CoA (R03858, EC 2.3.1.16). Catalysed by acetyl-CoA acyltransferase: IAR37_21505.
Step 9: Lauroyl-CoA => 2-trans-Dodecenoyl-CoA. Lauroyl-CoA + FAD <=> 2-trans-Dodecenoyl-CoA + FADH2 (R03857, EC 1.3.8.7). Catalysed by acyl-CoA dehydrogenase: IAR37_12050, IAR37_19840.
Step 10: 2-trans-Dodecenoyl-CoA <=> (S)-3-Hydroxydodecanoyl-CoA. (S)-3-Hydroxydodecanoyl-CoA <=> 2-trans-Dodecenoyl-CoA + H2O (R04170, EC 4.2.1.17). Catalysed by enoyl-CoA hydratase: IAR37_02690; 3-hydroxyacyl-CoA dehydrogenase / enoyl-CoA hydratase / 3-hydroxybutyryl-CoA epimerase: IAR37_15995.
Step 11: (S)-3-Hydroxydodecanoyl-CoA <=> 3-Oxododecanoyl-CoA. (S)-3-Hydroxydodecanoyl-CoA + NAD+ <=> 3-Oxododecanoyl-CoA + NADH + H+ (R04741, EC 1.1.1.35). Catalysed by 3-hydroxyacyl-CoA dehydrogenase / enoyl-CoA hydratase / 3-hydroxybutyryl-CoA epimerase: IAR37_15995.
Step 12: 3-Oxododecanoyl-CoA <=> Decanoyl-CoA + Acetyl-CoA. Decanoyl-CoA + Acetyl-CoA <=> CoA + 3-Oxododecanoyl-CoA (R04742, EC 2.3.1.16). Catalysed by acetyl-CoA acyltransferase: IAR37_21505.
Step 13: Decanoyl-CoA => trans-Dec-2-enoyl-CoA. Decanoyl-CoA + FAD <=> trans-Dec-2-enoyl-CoA + FADH2 (R04754, EC 1.3.8.7). Catalysed by acyl-CoA dehydrogenase: IAR37_12050, IAR37_19840.
Step 14: trans-Dec-2-enoyl-CoA <=> (S)-Hydroxydecanoyl-CoA. (S)-Hydroxydecanoyl-CoA <=> trans-Dec-2-enoyl-CoA + H2O (R04744, EC 4.2.1.17). Catalysed by enoyl-CoA hydratase: IAR37_02690; 3-hydroxyacyl-CoA dehydrogenase / enoyl-CoA hydratase / 3-hydroxybutyryl-CoA epimerase: IAR37_15995.
Step 15: (S)-Hydroxydecanoyl-CoA <=> 3-Oxodecanoyl-CoA. Reaction R04743. No gene is listed for this step.
Step 16: 3-Oxodecanoyl-CoA <=> Octanoyl-CoA + Acetyl-CoA. Octanoyl-CoA + Acetyl-CoA <=> CoA + 3-Oxodecanoyl-CoA (R03778, EC 2.3.1.16). Catalysed by acetyl-CoA acyltransferase: IAR37_21505.
Step 17: Octanoyl-CoA => trans-Oct-2-enoyl-CoA. Octanoyl-CoA + FAD <=> trans-Oct-2-enoyl-CoA + FADH2 (R03777, EC 1.3.8.7). Catalysed by acyl-CoA dehydrogenase: IAR37_12050, IAR37_19840.
Step 18: trans-Oct-2-enoyl-CoA <=> (S)-3-Hydroxyoctanoyl-CoA. (S)-3-Hydroxyoctanoyl-CoA <=> trans-Oct-2-enoyl-CoA + H2O (R04746, EC 4.2.1.17). Catalysed by enoyl-CoA hydratase: IAR37_02690; 3-hydroxyacyl-CoA dehydrogenase / enoyl-CoA hydratase / 3-hydroxybutyryl-CoA epimerase: IAR37_15995.
Step 19: (S)-3-Hydroxyoctanoyl-CoA <=> 3-Oxooctanoyl-CoA. (S)-3-Hydroxyoctanoyl-CoA + NAD+ <=> 3-Oxooctanoyl-CoA + NADH + H+ (R04745, EC 1.1.1.35). Catalysed by 3-hydroxyacyl-CoA dehydrogenase / enoyl-CoA hydratase / 3-hydroxybutyryl-CoA epimerase: IAR37_15995.
Step 20: 3-Oxooctanoyl-CoA <=> Hexanoyl-CoA + Acetyl-CoA. Hexanoyl-CoA + Acetyl-CoA <=> CoA + 3-Oxooctanoyl-CoA (R04747, EC 2.3.1.16). Catalysed by acetyl-CoA acyltransferase: IAR37_21505.
Step 21: Hexanoyl-CoA => trans-Hex-2-enoyl-CoA. Hexanoyl-CoA + FAD <=> trans-Hex-2-enoyl-CoA + FADH2 (R04751, EC 1.3.8.1, 1.3.8.7). Catalysed by butyryl-CoA dehydrogenase: IAR37_15585; acyl-CoA dehydrogenase: IAR37_12050, IAR37_19840.
Step 22: trans-Hex-2-enoyl-CoA <=> (S)-Hydroxyhexanoyl-CoA. (S)-Hydroxyhexanoyl-CoA <=> trans-Hex-2-enoyl-CoA + H2O (R04749, EC 4.2.1.17). Catalysed by enoyl-CoA hydratase: IAR37_02690; 3-hydroxyacyl-CoA dehydrogenase / enoyl-CoA hydratase / 3-hydroxybutyryl-CoA epimerase: IAR37_15995.
Step 23: (S)-Hydroxyhexanoyl-CoA <=> 3-Oxohexanoyl-CoA. (S)-Hydroxyhexanoyl-CoA + NAD+ <=> 3-Oxohexanoyl-CoA + NADH + H+ (R04748, EC 1.1.1.35). Catalysed by 3-hydroxyacyl-CoA dehydrogenase / enoyl-CoA hydratase / 3-hydroxybutyryl-CoA epimerase: IAR37_15995.
Step 24: 3-Oxohexanoyl-CoA <=> Butanoyl-CoA + Acetyl-CoA. Acetyl-CoA + Butanoyl-CoA <=> CoA + 3-Oxohexanoyl-CoA (R01177, EC 2.3.1.16, 2.3.1.9). Catalysed by acetyl-CoA C-acetyltransferase: IAR37_00505, IAR37_15590, IAR37_15990, IAR37_21505.
Step 25: Butanoyl-CoA <=> Crotonoyl-CoA. Butanoyl-CoA + FAD <=> FADH2 + Crotonoyl-CoA (R01175, EC 1.3.8.1, 1.3.8.7). Catalysed by butyryl-CoA dehydrogenase: IAR37_15585; acyl-CoA dehydrogenase: IAR37_12050, IAR37_19840.
Step 26: Crotonoyl-CoA <=> (S)-3-Hydroxybutanoyl-CoA. (S)-3-Hydroxybutanoyl-CoA <=> Crotonoyl-CoA + H2O (R03026, EC 4.2.1.17). Catalysed by enoyl-CoA hydratase: IAR37_02690; 3-hydroxyacyl-CoA dehydrogenase / enoyl-CoA hydratase / 3-hydroxybutyryl-CoA epimerase: IAR37_15995.
Step 27: (S)-3-Hydroxybutanoyl-CoA <=> Acetoacetyl-CoA. (S)-3-Hydroxybutanoyl-CoA + NAD+ <=> Acetoacetyl-CoA + NADH + H+ (R01975, EC 1.1.1.35). Catalysed by 3-hydroxyacyl-CoA dehydrogenase / enoyl-CoA hydratase / 3-hydroxybutyryl-CoA epimerase: IAR37_15995.
Step 28: Acetoacetyl-CoA <=> Acetyl-CoA. 2 Acetyl-CoA <=> CoA + Acetoacetyl-CoA (R00238, EC 2.3.1.16, 2.3.1.9). Catalysed by acetyl-CoA C-acetyltransferase: IAR37_00505, IAR37_15590, IAR37_15990, IAR37_21505.

Fatty acid biosynthesis, initiation (module M00082, complete in this genome)
Step 1: Acetyl-CoA => Malonyl-CoA. ATP + Acetyl-CoA + HCO3- <=> ADP + Orthophosphate + Malonyl-CoA (R00742, EC 6.4.1.2). Catalysed by acetyl-CoA carboxylase, biotin carboxylase subunit: accC (IAR37_07930); acetyl-CoA carboxylase carboxyl transferase subunit alpha: IAR37_01665; acetyl-CoA carboxylase carboxyl transferase subunit beta: IAR37_02200; acetyl-CoA carboxylase biotin carboxyl carrier protein: IAR37_07935.
Step 2: Malonyl-CoA => Malonyl-[acyl-carrier protein]. Malonyl-CoA + Acyl-carrier protein <=> CoA + Malonyl-[acyl-carrier protein] (R01626, EC 2.3.1.39). Catalysed by [acyl-carrier-protein] S-malonyltransferase: fabD (IAR37_05535).
Step 3: From the substrate of step 1: Acetyl-CoA => Acetyl-[acyl-carrier protein]. Reaction R01624. No gene is listed for this step.
Step 4: Acetyl-[acyl-carrier protein] + Malonyl-[acyl-carrier protein] => Acetoacetyl-[acp]. Reaction R04355 (fabB, fabF, IAR37_07675, IAR37_07680), as in step 1 of module M00083.
Alternative to steps 3-4: Acetyl-CoA + Malonyl-[acyl-carrier protein] => Acetoacetyl-[acp]. Acetyl-CoA + Malonyl-[acyl-carrier protein] <=> Acetoacetyl-[acp] + CoA + CO2 (R10707, EC 2.3.1.180). Catalysed by 3-oxoacyl-[acyl-carrier-protein] synthase III: IAR37_06965, IAR37_21040.

Further reactions
Hexadecanoic acid => Palmitoyl-CoA. ATP + Hexadecanoic acid + CoA <=> AMP + Palmitoyl-CoA + Diphosphate (R01280, EC 6.2.1.3). Catalysed by long-chain-fatty-acid---CoA ligase: IAR37_04545.
Hexadecanoyl-[acp] => 3-Oxostearoyl-[acp]. Hexadecanoyl-[acp] + Malonyl-[acyl-carrier protein] <=> 3-Oxostearoyl-[acp] + Acyl-carrier protein + CO2 (R07762, EC 2.3.1.179, 2.3.1.41). Catalysed by 3-oxoacyl-[acyl-carrier-protein] synthase I: fabB; 3-oxoacyl-[acyl-carrier-protein] synthase II: fabF, IAR37_07675, IAR37_07680.
3-Oxostearoyl-[acp] => (3R)-3-Hydroxyoctadecanoyl-[acyl-carrier protein]. 3-Oxostearoyl-[acp] + NADPH + H+ <=> (3R)-3-Hydroxyoctadecanoyl-[acyl-carrier protein] + NADP+ (R07763, EC 1.1.1.100). Catalysed by 3-oxoacyl-[acyl-carrier protein] reductase: fabG, IAR37_08200, IAR37_09310, IAR37_12950, IAR37_16090, IAR37_18995, IAR37_22780.
(3R)-3-Hydroxyoctadecanoyl-[acyl-carrier protein] => (2E)-Octadecenoyl-[acp]. (3R)-3-Hydroxyoctadecanoyl-[acyl-carrier protein] <=> (2E)-Octadecenoyl-[acp] + H2O (R07764, EC 2.3.1.-, 4.2.1.-). Catalysed by 3-hydroxyacyl-[acyl-carrier-protein] dehydratase: fabZ.
(2E)-Octadecenoyl-[acp] => Octadecanoyl-[acyl-carrier protein]. (2E)-Octadecenoyl-[acp] + NADH + H+ <=> Octadecanoyl-[acyl-carrier protein] + NAD+ (R07765, EC 1.3.1.9). Catalysed by enoyl-[acyl-carrier protein] reductase I: fabI.

Modules complete in this genome
beta-Oxidation, acyl-CoA synthesis (M00086)
Fatty acid biosynthesis, initiation (M00082)
Fatty acid biosynthesis, elongation (M00083)
beta-Oxidation (M00087)
